One subsystem of AGORA2 Lactobacillus rhamnosus R0011, a genome-scale metabolic model of Lactobacillus rhamnosus R0011, version 2.01: 13 reactions and 18 genes.
Reactions are grouped by the subsystem they have in other AGORA2 strains.

1. aspartate kinase, irreversible
   L-aspartate + ATP -> 4-Phospho-L-aspartate + ADP  (cytoplasm)
   Genes: 880592.5.1483.peg or 880592.5.2657.peg

2. aspartate-semialdehyde dehydrogenase, EC 1.2.1.11
   L-Aspartate 4-semialdehyde + NADP+ + phosphate <-> 4-Phospho-L-aspartate + H+ + NADPH  (cytoplasm)
   Genes: 880592.5.1485_2.peg

3. choline dehydrogenase, EC 1.1.1.-, 1.1.1.1
   Choline + NAD+ -> betaine aldehyde + H+ + NADH  (cytoplasm)
   Genes: WP_005714272.1 or WP_044433992.1 or R0011_RS08160 or R0011_RS03865

4. glycine cleavage complex, EC 2.1.2.10
   S-Aminomethyldihydrolipoylprotein + 5,6,7,8-Tetrahydrofolate -> Dihydrolipolprotein + 5,10-Methylenetetrahydrofolate + Ammonium  (cytoplasm)
   Genes: (R0011_RS12025 and unknown gene) or WP_005714027.1 or R0011_RS09310

5. glycine-cleavage complex, EC 1.8.1.4
   Dihydrolipolprotein + NAD+ -> H+ + Lipoylprotein + NADH  (cytoplasm)
   Genes: (R0011_RS12025 and unknown genes and R0011_RS12025 and unknown gene)

6. Glycine Hydroxymethyltransferase, Reversible, EC 2.1.2.1
   L-serine + 5,6,7,8-Tetrahydrofolate <-> Glycine + H2O + 5,10-Methylenetetrahydrofolate  (cytoplasm)
   Genes: 880592.5.283.peg

7. glycerate dehydrogenase, EC 1.1.1.29
   H+ + 3-hydroxypyruvate + NADH <-> D-glycerate + NAD+  (cytoplasm)
   Genes: R0011_RS06105 or R0011_RS06105 or R0011_RS06105

8. Glycerate dehydrogenase (NADP), EC 1.1.1.79, 1.1.1.81
   H+ + 3-hydroxypyruvate + NADPH <-> D-glycerate + NADP+  (cytoplasm)
   Genes: R0011_RS06105 or R0011_RS06105

9. homoserine dehydrogenase (NADH), EC 1.1.1.3
   L-homoserine + NAD+ <-> L-Aspartate 4-semialdehyde + H+ + NADH  (cytoplasm)
   Genes: 880592.5.2656.peg

10. homoserine dehydrogenase (NADPH), EC 1.1.1.3
   L-homoserine + NADP+ <-> L-Aspartate 4-semialdehyde + H+ + NADPH  (cytoplasm)
   Genes: 880592.5.2656.peg

11. homoserine kinase, EC 2.7.1.39
   ATP + L-homoserine -> ADP + H+ + O-phosphonato-L-homoserine(2-)  (cytoplasm)
   Genes: 880592.5.2654_6.peg

12. Threonine Synthase, EC 4.2.3.1
   H2O + O-phosphonato-L-homoserine(2-) -> phosphate + L-threonine  (cytoplasm)
   Genes: 880592.5.2655.peg

13. 3-Phospho-D-glycerateNAD+ 2-oxidoreductase, EC 1.1.1.95
   3-Phospho-D-glycerate + NAD+ <-> 3-phosphonatooxypyruvate(3-) + H+ + NADH  (cytoplasm)
   Genes: 880592.5.1340.peg or 880592.5.1771.peg or 880592.5.602.peg

Subsystem: Glycine, serine, alanine, and threonine metabolism